One subsystem of SRR22360831_bin.3 (ParkinsonLab/Chicken_microbiome), a genome-scale metabolic model of an organism or community that the file does not name: 3 reactions and 2 genes.
The model file names no subsystems; reactions are grouped by the subsystem or pathway that their identifiers have in BiGG, VMH, KEGG or MetaCyc, so a group may be only a fragment of its pathway.

1. L-glutamine:D-fructose-6-phosphate isomerase (deaminating), EC 2.6.1.16, 5.3.1.19
   L-Glutamine + D-fructose-6-phosphate <=> L-Glutamate + D-Glucosamine phosphate  (cytosol)
   Genes: k141_4542_1898_177

2. L-glutamine:D-fructose-6-phosphate isomerase (deaminating), EC 2.6.1.16, 5.3.1.19
   L-Glutamine + 6-O-phosphonato-beta-D-fructofuranose <=> L-Glutamate + D-Glucosamine phosphate  (cytosol)
   Genes: k141_4542_1898_177

3. D-Glucosamine 1-phosphate 1,6-phosphomutase, EC 5.4.2.10
   D-Glucosamine1-phosphate <=> D-Glucosamine phosphate  (cytosol)
   Genes: k141_52167_118_1323

Genes: k141_4542_1898_177, k141_52167_118_1323

Subsystem: UDP-N-acetyl-D-glucosamine biosynthesis I